Zeatin biosynthesis in Desulfobulbus propionicus (strain ATCC 33891 / DSM 2032 / 1pr3)
Subsystem of Path2Models BMID000000141534, a genome-scale metabolic model of Desulfobulbus propionicus (strain ATCC 33891 / DSM 2032 / 1pr3). It holds 1 reaction and 1 gene.
The model assigns no subsystems; reactions are grouped by the KEGG pathway of their KEGG reaction, so a group may be only a fragment of its pathway. Arrows are two-way because the pipeline did not curate directions.

- Dimethylallyl diphosphate + polynucleotide <=> diphosphate(3-) + tRNA containing 6-isopentenyladenosine in the intracellular. delta2-isopentenyl-diphosphate:tRNA isopentenyltransferase (EC 2.5.1.75, 2.5.1.8), encoded by Despr_1778.